One subsystem of AGORA 1.03 Lautropia mirabilis ATCC 51599, a genome-scale metabolic model of Lautropia mirabilis ATCC 51599: 15 reactions and 7 genes.

reaction | equation | compartment | EC | gene rule | PMID
Amylomaltase (maltotriose) | Maltose + maltotriose -> D-glucose + Maltotetraose | cytosol | 2.4.1.25 | g.3587.peg.98 | -
beta-glucosidase (methyl-alpha-D-glucoside) | H2O + alpha-Methyl-D-glucoside <-> D-glucose + methanol | cytosol | - | g.3587.peg.779 | -
beta-glucosidase | H2O + beta-Methylglucoside <-> D-glucose + methanol | cytosol | - | g.3587.peg.779 | -
Amylomaltase (maltotetraose) | Maltose + Maltotetraose -> D-glucose + maltopentaose | cytosol | 2.4.1.25 | g.3587.peg.98 | -
Amylomaltase (maltopentaose) | Maltose + maltopentaose -> D-glucose + Maltohexaose | cytosol | 2.4.1.25 | g.3587.peg.98 | -
Amylomaltase (maltohexaose) | Maltose + Maltohexaose -> D-glucose + maltoheptaose | cytosol | 2.4.1.25 | g.3587.peg.98 | -
1,4-beta-D-Glucan glucohydrolase | cellobiose + H2O -> 2 D-glucose | cytosol | 3.2.1.21, 3.2.1.74 | g.3587.peg.779 | -
1,4-beta-D-Glucan glucohydrolase, reversible | cellobiose + H2O <-> 2 beta D-glucose | cytosol | - | g.3587.peg.779 | -
beta-fructofuranosidase | H2O + Sucrose 6-phosphate -> D-Fructose + D-Glucose 6-phosphate | cytosol | 3.2.1.26 | - | -
glycogen synthase (ADPGlc) | ADP alpha-D-glucoside(2-) -> ADP + Glycogen + H+ | cytosol | 2.4.1.21 | g.3587.peg.22 | -
glycogen phosphorylase | Glycogen + phosphate -> D-Glucose 1-phosphate | cytosol | - | g.3587.peg.241 | -
3 phospho D glyceroyl phosphate alpha D glucose 1 phosphate 6 phosphotransferase | 3-Phospho-D-glyceroyl phosphate + D-Glucose 1-phosphate <-> 3-Phospho-D-glycerate + Alpha-D-Glucose 1,6-bisphosphate | cytosol | - | g.3587.peg.1665 | -
Glucose-1-phosphate cytidylyltransferase (EC 2.7.7.33) | CTP + D-Glucose 1-phosphate + H+ <-> CDPglucose + Diphosphate | cytosol | - | g.3587.peg.511 | -
Alpha-Glucosidase | H2O + Maltose -> 2 D-glucose | cytosol | 3.2.1.20 | g.3587.peg.2005 | -
maltose-6-phosphate hydrolase | H2O + Maltose 6-phosphate -> D-Glucose 6-phosphate + D-glucose | cytosol | - | - | -

Genes: g.3587.peg.98, g.3587.peg.779, g.3587.peg.1665, g.3587.peg.511, g.3587.peg.241, g.3587.peg.22, g.3587.peg.2005

Subsystem: Starch and sucrose metabolism